Gut microbiome atlas model msp_0101: Vitamin B6 metabolism
Organism: Bacteroides sp. CAG:875 & sp. 2789STDY5834845 (metagenomic species pangenome msp_0101)
14 reactions.
The model file names no subsystems; reactions are grouped by the subsystem or pathway that their identifiers have in BiGG, VMH, KEGG or MetaCyc, so a group may be only a fragment of its pathway.

1. Pyridoxamine:oxygen oxidoreductase (deaminating), EC 1.4.3.5
   H2O + O2 + PM → NH3 + H2O2 + Pyridoxal  (cytosol)

2. ATP:pyridoxal 5'-phosphotransferase, EC 2.7.1.35
   ATP + Pyridoxal → ADP + Pyridoxal phosphate  (cytosol)

3. Pyridoxine:NADP+ 4-oxidoreductase, EC 1.1.1.65
   NADPH + H+ + Pyridoxal → NADP + Pyridoxol  (cytosol)

4. Pyridoxine:oxygen oxidoreductase (deaminating), EC 1.1.3.12, 1.4.3.5
   O2 + Pyridoxol → H2O2 + Pyridoxal  (cytosol)

5. ATP:pyridoxal 5'-phosphotransferase, EC 2.7.1.35
   ATP + Pyridoxol → ADP + Pyridoxine phosphate  (cytosol)

6. Pyridoxine 5-phosphate:oxygen oxidoreductase (deaminating), EC 1.4.3.5
   O2 + Pyridoxine phosphate → Pyridoxal phosphate + H2O2  (cytosol)

7. ATP:pyridoxal 5'-phosphotransferase, EC 2.7.1.35
   ATP + PM → ADP + Pyridoxamine phosphate  (cytosol)

8. Pyridoxamine-5'-phosphate:oxygen oxidoreductase (deaminating), EC 1.4.3.5
   H2O + O2 + Pyridoxamine phosphate → NH3 + Pyridoxal phosphate + H2O2  (cytosol)

9. 4-phospho-D-erythronate:NAD+ 2-oxidoreductase, EC 1.1.1.290
   NAD + 4-Phosphoerythronate ⇌ NADH + H+ + 2-Oxo-3-hydroxy-4-phosphobutanoate  (cytosol)

10. O-Phospho-4-hydroxy-L-threonine:2-oxoglutarate aminotransferase, EC 2.6.1.52
   2-Oxoglutarate + 4-(Phosphonooxy)-threonine ⇌ L-Glutamate + 2-Oxo-3-hydroxy-4-phosphobutanoate  (cytosol)

11. O-Phospho-4-hydroxy-L-threonine phospho-lyase (adding water), EC 4.2.3.1
   H2O + 4-(Phosphonooxy)-threonine → Phosphate + H+ + 4-Hydroxy-L-threonine  (cytosol)

12. NAD-dependent threonine 4-phosphate dehydrogenase, EC 1.1.1.262
   NAD + 4-(Phosphonooxy)-threonine ⇌ NADH + H+ + 2-Amino-3-oxo-4-phosphonooxybutyrate  (cytosol)

13. rxn05116
   H+ + 2-Amino-3-oxo-4-phosphonooxybutyrate → CO2 + 3-Amino-2-oxopropyl phosphate  (cytosol)

14. pyridoxine 5'-phosphate synthase, EC 2.6.99.2
   1-deoxy-D-xylulose5-phosphate + 3-Amino-2-oxopropyl phosphate → 2 H2O + Phosphate + 2 H+ + Pyridoxine phosphate  (cytosol)